One subsystem of Bacteria_sp_5 (MetabioinfomicsLab/Sanguineti_2025_code), a genome-scale metabolic model of an organism or community that the file does not name: 10 reactions and 3 genes.

1. Pyruvaldehyde:NAD+ oxidoreductase, EC 1.2.1.22
   H2O + NAD + 2-Oxopropanal => 2 H+ + Pyruvate + NADH  (cytosol)
   Genes: mca_mca_bin_89263_contig_118634_1322_3

2. glycolaldehyde:NAD+ oxidoreductase, EC 1.2.1.21
   H2O + NAD + Glycolaldehyde <=> 2 H+ + NADH + Glycolate  (cytosol)
   Genes: mca_mca_bin_89263_contig_118634_1322_3

3. Glycolate:oxygen 2-oxidoreductase, EC 1.1.3.15, 1.1.3.1
   O2 + Glycolate => H2O2 + Glyoxalate  (cytosol)
   Genes: mca_mca_bin_89263_contig_102825_1976_3103

4. Glycolate:NAD+ oxidoreductase, EC 1.1.1.29
   NAD + Glycolate => H+ + NADH + Glyoxalate  (cytosol)
   Genes: mca_mca_bin_89263_contig_165578_1422_514

5. Glycolate oxidase, EC 1.1.99.14
   Glycolate + Ubiquinone-8 => Glyoxalate + Ubiquinol-8  (cytosol)

6. Glycolate:(FAD) 2-oxidoreductase, EC 1.1.99.14
   H+ + Glycolate + FAD => Glyoxalate + FADH2  (cytosol)

7. D-Glycerate:NAD+ 2-oxidoreductase, EC 1.1.1.29
   NAD + Glycerate <=> H+ + NADH + Hydroxypyruvate  (cytosol)
   Genes: mca_mca_bin_89263_contig_165578_1422_514

8. D-Glycerate:NADP+ 2-oxidoreductase, EC 1.1.1.81
   NADP + Glycerate <=> H+ + NADPH + Hydroxypyruvate  (cytosol)
   Genes: mca_mca_bin_89263_contig_165578_1422_514

9. (S)-lactaldehyde:NAD+ oxidoreductase, EC 1.2.1.22
   H2O + NAD + L-Lactaldehyde => 2 H+ + NADH + L-Lactate  (cytosol)
   Genes: mca_mca_bin_89263_contig_118634_1322_3

10. (S)-2-Hydroxy-acid:oxygen 2-oxidoreductase, EC 1.1.3.15, 1.1.3.1
   O2 + (S)-2-Hydroxyacid => H2O2 + 2-Oxo acid  (cytosol)
   Genes: mca_mca_bin_89263_contig_102825_1976_3103

Subsystem: seed.pwy72